# Cardiolipin Biosynthesis CL(12:0/15:1(11Z)/15:1(9Z)/28:0) (PW006966)

Organism: Saccharomyces cerevisiae S288C
Source: YMDB

## Reactions of these enzymes among the pathway's metabolites
1. PA(12:0/15:1(11Z)) + Hydrogen Ion + Cytidine triphosphate => Pyrophosphate + CDP-DG(12:0/15:1(11Z)); enzyme: Phosphatidate cytidylyltransferase (CDS1), Phosphatidate cytidylyltransferase, mitochondrial (TAM41)
2. CDP-DG(12:0/15:1(11Z)) + Glycerol 3-phosphate => PGP(16:0/16:0) + Hydrogen Ion + Cytidine monophosphate; enzyme: CDP-diacylglycerol--glycerol-3-phosphate 3-phosphatidyltransferase (PGS1)
3. PGP(16:0/16:0) + water => phosphate + PG(16:0/16:0); enzyme: Phosphatidylglycerophosphatase GEP4, mitochondrial (GEP4)
4. PG(16:0/16:0) + CDP-DG(15:1(9Z)/28:0) => Cytidine monophosphate + Hydrogen Ion + CL(12:0/15:1(11Z)/15:1(9Z)/28:0); enzyme: Cardiolipin synthase (CRD1)
5. CL(12:0/15:1(11Z)/15:1(9Z)/28:0) => 1-MLCL(0:0/16:0/16:0/16:0); enzyme: Cld1p (N1P9W4)
6. 2-MLCL(16:0/16:0/16:0/0:0) => CL(12:0/15:1(11Z)/15:1(9Z)/28:0); enzyme: Taz1p (N1NWI7)

## Proteins
Probable 1-acyl-sn-glycerol-3-phosphate acyltransferase (SLC1, YDL052C, P33333); Glycerol-3-phosphate O-acyltransferase 1 (GPT1, YBL011W, P32784); Glycerol-3-phosphate O-acyltransferase 2 (GPT2, YKR067W, P36148); Lysophospholipid acyltransferase (ALE1, YOR175C, Q08548); CDP-diacylglycerol--glycerol-3-phosphate 3-phosphatidyltransferase (PGS1, YCL004W, P25578); Phosphatidate cytidylyltransferase (CDS1, YBR029C, P38221); Cardiolipin synthase (CRD1, YDL142C, Q07560); Lipase 5 (TGL5, YOR081C, Q12043); Lipase 4 (TGL4, YKR089C, P36165); Phosphatidylglycerophosphatase GEP4, mitochondrial (GEP4, YHR100C, P38812); Taz1p (N1NWI7); Cld1p (N1P9W4); Mitochondrial distribution and morphology protein 35 (MDM35, YKL053C-A, O60200); Mitochondrial distribution and morphology protein 10 (MDM10, YAL010C, P18409); Maintenance of mitochondrial morphology protein 1 (MMM1, YLL006W, P41800); Mitochondrial distribution and morphology protein 34 (MDM34, YGL219C, P53083); Phosphatidate cytidylyltransferase, mitochondrial (TAM41, YGR046W, P53230); Protein UPS1, mitochondrial (UPS1, YLR193C, Q05776); Lysophosphatidic acid:oleoyl-CoA acyltransferase 1 (LOA1, YPR139C, Q06508); Mitochondrial distribution and morphology protein 12 (MDM12, YOL009C, Q92328)

## Metabolites
Coenzyme A; Glycerol 3-phosphate; Pyrophosphate; LPA(16:0/0:0); Cytidine triphosphate; Palmityl-CoA; Dihydroxyacetone phosphate; Cytidine monophosphate; NADPH; NADP; hexadec-2-enoyl-CoA; palmitoyl-CoA; hydron; water; phosphate; PA(16:0/16:1(9Z)); CL(12:0/15:1(11Z)/15:1(9Z)/28:0); 1-MLCL(0:0/16:0/16:0/16:0); 2-MLCL(16:0/16:0/16:0/0:0); CDP-DG(12:0/15:1(11Z)); CDP-DG(15:1(9Z)/28:0); PA(12:0/15:1(11Z)); PGP(16:0/16:0); PG(16:0/16:0); Glycerone phosphate